A KEGG organism pathway
Organism: Leifsonia sp. ZF2019 (Prokaryotes > Bacteria > Actinomycetota > Leifsonia)
Derived from the reference map by orthology, which does not show that the pathway is active here.
Only part of this genome's gene assignments is listed here.

## Reaction sequence 1 (genes listed for only part of it)
(1) D-Glucose 1-phosphate => dTDP-glucose. dTTP + D-Glucose 1-phosphate <=> Diphosphate + dTDP-glucose (R02328, EC 2.7.7.24). Catalysed by glucose-1-phosphate thymidylyltransferase: rfbA (IT072_05870).
(2) dTDP-glucose => dTDP-4-oxo-6-deoxy-D-glucose. dTDP-glucose <=> dTDP-4-oxo-6-deoxy-D-glucose + H2O (R06513, EC 4.2.1.46). Catalysed by dTDP-glucose 4,6-dehydratase: rfbB (IT072_05855).
(3) dTDP-4-oxo-6-deoxy-D-glucose => dTDP-4-dehydro-beta-L-rhamnose. Reaction R06514.
(4) dTDP-4-dehydro-beta-L-rhamnose => dTDP-L-rhamnose. dTDP-L-rhamnose + NADP+ <=> dTDP-4-dehydro-beta-L-rhamnose + NADPH + H+ (R02777, EC 1.1.1.133). Catalysed by dTDP-4-dehydrorhamnose reductase: rfbD (IT072_05850).

## Reaction sequence 2 (genes listed for only part of it)
(1) D-Fructose 6-phosphate => D-Glucosamine 6-phosphate. Reaction R00768.
(2) D-Glucosamine 6-phosphate => alpha-D-Glucosamine 1-phosphate. Reaction R02060.
(3) alpha-D-Glucosamine 1-phosphate => N-Acetyl-alpha-D-glucosamine 1-phosphate. Acetyl-CoA + alpha-D-Glucosamine 1-phosphate <=> CoA + N-Acetyl-alpha-D-glucosamine 1-phosphate (R05332, EC 2.3.1.157). Catalysed by bifunctional UDP-N-acetylglucosamine pyrophosphorylase / glucosamine-1-phosphate N-acetyltransferase: glmU (IT072_14155).
(4) N-Acetyl-alpha-D-glucosamine 1-phosphate => UDP-N-acetyl-alpha-D-glucosamine. UTP + N-Acetyl-alpha-D-glucosamine 1-phosphate <=> Diphosphate + UDP-N-acetyl-alpha-D-glucosamine (R00416, EC 2.7.7.23). Catalysed by bifunctional UDP-N-acetylglucosamine pyrophosphorylase / glucosamine-1-phosphate N-acetyltransferase: glmU.
(5) UDP-N-acetyl-alpha-D-glucosamine => UDP-N-acetyl-3-(1-carboxyvinyl)-D-glucosamine. Phosphoenolpyruvate + UDP-N-acetyl-alpha-D-glucosamine <=> UDP-N-acetyl-3-(1-carboxyvinyl)-D-glucosamine + Orthophosphate (R00660, EC 2.5.1.7). Catalysed by UDP-N-acetylglucosamine 1-carboxyvinyltransferase: murA (IT072_09010).
(6) UDP-N-acetyl-3-(1-carboxyvinyl)-D-glucosamine => UDP-N-acetylmuramate. Reaction R03191 or R03192.

## Reaction sequence 3 (genes listed for only part of it)
(1) alpha-D-Glucose => alpha-D-Glucose 6-phosphate. ATP + alpha-D-Glucose <=> ADP + alpha-D-Glucose 6-phosphate (R01786, EC 2.7.1.2). Catalysed by glucokinase: IT072_15615.
(2) alpha-D-Glucose 6-phosphate => D-Glucose 1-phosphate. Reaction R00959.
(3) D-Glucose 1-phosphate => UDP-glucose. UTP + D-Glucose 1-phosphate <=> Diphosphate + UDP-glucose (R00289, EC 2.7.7.9). Catalysed by UTP--glucose-1-phosphate uridylyltransferase: galU (IT072_14665).

## Reaction sequence 4
(1) alpha-D-Galactose => alpha-D-Galactose 1-phosphate. ATP + alpha-D-Galactose <=> ADP + alpha-D-Galactose 1-phosphate (R01092, EC 2.7.1.6). Catalysed by galactokinase: galK (IT072_15525).
(2) alpha-D-Galactose 1-phosphate => UDP-alpha-D-galactose. UDP-glucose + alpha-D-Galactose 1-phosphate <=> D-Glucose 1-phosphate + UDP-alpha-D-galactose (R00955, EC 2.7.7.12). Catalysed by UDPglucose--hexose-1-phosphate uridylyltransferase: galT (IT072_15520).

## Further reactions
  D-Fructose 6-phosphate <=> D-Mannose 6-phosphate. D-Mannose 6-phosphate <=> D-Fructose 6-phosphate (R00772, EC 5.3.1.8). Catalysed by mannose-6-phosphate isomerase: manA (IT072_06005).
  UDP-N-acetyl-alpha-D-glucosamine <=> UDP-N-acetyl-D-mannosamine (R00420, EC 5.1.3.14). Catalysed by UDP-N-acetylglucosamine 2-epimerase (non-hydrolysing): wecB (IT072_03425).
  UDP-glucose <=> UDP-alpha-D-galactose (R00291, EC 5.1.3.2). Catalysed by UDP-glucose 4-epimerase: galE (IT072_06015).
  D-Glucose 1-phosphate => ADP-glucose. ATP + D-Glucose 1-phosphate <=> Diphosphate + ADP-glucose (R00948, EC 2.7.7.27). Catalysed by glucose-1-phosphate adenylyltransferase: IT072_11205.

Name of this pathway: Biosynthesis of nucleotide sugars - Leifsonia sp. ZF2019
KEGG pathway leiz01250
Class: Pathway map

## Modules complete in this genome
  UDP-Glc biosynthesis, Glc => UDP-Glc (M00549)
  UDP-Gal biosynthesis, Gal => UDP-Gal (M00554)
  dTDP-L-Rha biosynthesis, Glc-1P => dTDP-L-Rha (M00793)
  UDP-GlcNAc biosynthesis, prokaryotes, Fru-6P => UDP-GlcNAc (M00909)
  UDP-MurNAc biosynthesis, Fru-6P => UDP-MurNAc (M00995)
  GDP-Man biosynthesis, Fru-6P => GDP-Man (M01000)
